One subsystem of Generic genome-scale metabolic model of Homo sapiens (jyryu3161/troppo), a genome-scale metabolic model of Homo sapiens: 22 reactions and 11 genes.

- 3-oxo-10(R)-hydroxy-octadeca-(6E,8E,12Z)-trienoate + CoA → 8(R)-hydroxy-hexadeca-(4E,6E,10Z)-trienoate + acetyl-CoA in the mitochondria. HMR_1174 (EC 2.3.1.16, 1.1.1.211), encoded by HADHA and HADHB and ACAA2. PMID 11356170.
- 8(R)-hydroxy-hexadeca-(4E,6E,10Z)-trienoate + O2 → 8(R)-hydroxy-hexadeca-(2E,4E,6E,10Z)-tetraenoate + H2O2 in the mitochondria. HMR_1175 (EC 1.3.3.6), encoded by ACOX3 or ACOX1. PMID 11356170.
- 8(R)-hydroxy-hexadeca-(2E,4E,6E,10Z)-tetraenoate + H+ + NADPH → 8(R)-hydroxy-hexadeca-(2E,6E,10Z)-trienoate + NADP+ in the mitochondria. HMR_1176 (EC 1.3.1.34), encoded by DECR1 or DECR2. PMID 11356170.
- 8(R)-hydroxy-hexadeca-(2E,6E,10Z)-trienoate + H2O → 3(S),8(R)-dihydroxy-(6E,10Z)-hexadecadienoate in the mitochondria. HMR_1177 (EC 4.2.1.17), encoded by HADHA and EHHADH and ECHS1. PMID 11356170.
- 3(S),8(R)-dihydroxy-(6E,10Z)-hexadecadienoate + NAD+ → 3-oxo-8(R)-hydroxy-hexadeca-(6E,10Z)-dienoate + H+ + NADH in the mitochondria. HMR_1178 (EC 1.1.1.35, 1.1.1.211), encoded by HSD17B10 and HADHA and HADH. PMID 11356170.
- 3-oxo-8(R)-hydroxy-hexadeca-(6E,10Z)-dienoate + CoA → 6(R)-hydroxy-tetradeca-(4E,8Z)-dienoate + acetyl-CoA in the mitochondria. HMR_1179 (EC 2.3.1.16, 1.1.1.211), encoded by HADHA and HADHB and ACAA2. PMID 11356170.
- 6(R)-hydroxy-tetradeca-(4E,8Z)-dienoate + O2 → 6(R)-hydroxy-tetradeca-(2E,4E,8Z)-trienoate + H2O2 in the mitochondria. HMR_1180 (EC 1.3.3.6), encoded by ACOX3 or ACOX1. PMID 11356170.
- 6(R)-hydroxy-tetradeca-(2E,4E,8Z)-trienoate + H+ + NADPH ⇌ 6(R)-hydroxy-tetradeca-(2E,8Z)-dienoate + NADP+ in the mitochondria. HMR_1181 (EC 1.3.1.34), encoded by DECR1 or DECR2. PMID 11356170.
- 6(R)-hydroxy-tetradeca-(2E,8Z)-dienoate + H2O → 3(S),6(R)-dihydroxy-tetradec-(8Z)-enoate in the mitochondria. HMR_1182 (EC 4.2.1.17), encoded by HADHA and EHHADH and ECHS1. PMID 11356170.
- 3(S),6(R)-dihydroxy-tetradec-(8Z)-enoate + NAD+ → 3-oxo-6(R)-hydroxy-tetradec-8-cis-enoate + H+ + NADH in the mitochondria. HMR_1183 (EC 1.1.1.35, 1.1.1.211), encoded by HSD17B10 and HADHA and HADH. PMID 11356170.
- 3-oxo-6(R)-hydroxy-tetradec-8-cis-enoate + CoA → 4(R)-hydroxy-dodec-(6Z)-enoate + acetyl-CoA in the mitochondria. HMR_1184 (EC 2.3.1.16, 1.1.1.211), encoded by HADHA and HADHB and ACAA2. PMID 11356170.
- 3-oxo-8(S)-hydroxy-hexadeca-(6E,10Z)-dienoate + CoA ⇌ 6(S)-hydroxy-tetradeca-(4E,8Z)-dienoate + acetyl-CoA in the mitochondria. HMR_1221 (EC 2.3.1.16, 1.1.1.211), encoded by HADHA and HADHB and ACAA2. PMID 11356170.
- 6(S)-hydroxy-tetradeca-(4E,8Z)-dienoate + O2 → 6(S)-hydroxy-tetradeca-(2E,4E,8Z)-trienoate + H2O2 in the mitochondria. HMR_1223 (EC 1.3.3.6), encoded by ACOX3 or ACOX1. PMID 11356170.
- 6(S)-hydroxy-tetradeca-(2E,4E,8Z)-trienoate + H+ + NADPH ⇌ 6(S)-hydroxy-tetradeca-(2E,8Z)-dienoate + NADP+ in the mitochondria. HMR_1222 (EC 1.3.1.34), encoded by DECR1 or DECR2. PMID 11356170.
- 6(S)-hydroxy-tetradeca-(2E,8Z)-dienoate + H2O → 3(S),6(S)-dihydroxy-tetradec-(8Z)-enoate in the mitochondria. HMR_1224 (EC 4.2.1.17), encoded by HADHA and EHHADH and ECHS1. PMID 11356170.
- 3(S),6(S)-dihydroxy-tetradec-(8Z)-enoate + NAD+ → 3-oxo-6(S)-hydroxy-tetradec-(8Z)-enoate + H+ + NADH in the mitochondria. HMR_1225 (EC 1.1.1.35, 1.1.1.211), encoded by HSD17B10 and HADHA and HADH. PMID 11356170.
- 3-oxo-6(S)-hydroxy-tetradec-(8Z)-enoate + CoA → 4(S)-hydroxy-dodec-(6Z)-enoate + acetyl-CoA in the mitochondria. HMR_1226 (EC 2.3.1.16, 1.1.1.211), encoded by HADHA and HADHB and ACAA2. PMID 11356170.
- 3-oxo-10(S)-hydroxy-octadeca-(6E,8E,12Z)-trienoate + CoA → 8(S)-hydroxy-hexadeca-(4E,6E,10Z)-trienoate + acetyl-CoA in the mitochondria. HMR_1216 (EC 2.3.1.16, 1.1.1.211), encoded by HADHA and HADHB and ACAA2. PMID 11356170.
- 8(S)-hydroxy-hexadeca-(4E,6E,10Z)-trienoate + O2 → 8(S)-hydroxy-hexadeca-(2E,4E,6E,10Z)-tetraenoate + H2O2 in the mitochondria. HMR_1217 (EC 1.3.3.6), encoded by ACOX3 or ACOX1. PMID 11356170.
- 8(S)-hydroxy-hexadeca-(2E,4E,6E,10Z)-tetraenoate + H+ + NADPH → 8(S)-hydroxy-hexadeca-(2E,6E,10Z)-trienoate + NADP+ in the mitochondria. HMR_1218 (EC 1.3.1.34), encoded by DECR1 or DECR2. PMID 11356170.
- 3(S),8(S)-dihydroxy-(6E,10Z)-hexadecadienoate ⇌ 8(S)-hydroxy-hexadeca-(2E,6E,10Z)-trienoate + H2O in the mitochondria. HMR_1219 (EC 4.2.1.17), encoded by HADHA and EHHADH and ECHS1. PMID 11356170.
- 3(S),8(S)-dihydroxy-(6E,10Z)-hexadecadienoate + NAD+ ⇌ 3-oxo-8(S)-hydroxy-hexadeca-(6E,10Z)-dienoate + H+ + NADH in the mitochondria. HMR_1220 (EC 1.1.1.35, 1.1.1.211), encoded by HSD17B10 and HADHA and HADH. PMID 11356170.

Genes: HADHA, HADHB, ACAA2, ACOX3, ACOX1, DECR1, DECR2, EHHADH, ECHS1, HSD17B10, HADH

Subsystem: Beta oxidation of poly-unsaturated fatty acids (mitochondrial)